Vitamin B6 metabolism in Paramagnetospirillum magneticum
Subsystem of Magnetospirillum_magneticum_AMB (FreilichLab/Supplementary_methanogenesis), a genome-scale metabolic model of Paramagnetospirillum magneticum. It holds 12 reactions and 8 genes.
The model file names no subsystems; reactions are grouped by the subsystem or pathway that their identifiers have in BiGG, VMH, KEGG or MetaCyc, so a group may be only a fragment of its pathway.

reaction | equation | compartment | EC | gene rule | PMID
D-erythrose 4-phosphate:NAD+ oxidoreductase | D-Erythrose4-phosphate + H2O + NAD => 4-Phosphoerythronate + NADH + 2 H+ | cytosol_0 | 1.2.1.72 | fig_6666666_883286_peg_546 | -
ATP:pyridoxal 5'-phosphotransferase | ATP + PM <=> ADP + H+ + Pyridoxamine phosphate | cytosol_0 | 2.7.1.35 | fig_6666666_883286_peg_815 or fig_6666666_883286_peg_4169 | -
Pyridoxamine-5'-phosphate:oxygen oxidoreductase (deaminating) | Pyridoxamine phosphate + O2 + H2O => H2O2 + Pyridoxal phosphate + NH3 | cytosol_0 | 1.4.3.5 | fig_6666666_883286_peg_936 | -
ATP:pyridoxal 5'-phosphotransferase | Pyridoxal + ATP <=> ADP + H+ + Pyridoxal phosphate | cytosol_0 | 2.7.1.35 | fig_6666666_883286_peg_815 or fig_6666666_883286_peg_4169 | -
O-Phospho-4-hydroxy-L-threonine phospho-lyase (adding water) | 4-(Phosphonooxy)-threonine + H2O => 4-Hydroxy-L-threonine + Phosphate | cytosol_0 | 4.2.3.1 | fig_6666666_883286_peg_3592 | -
Pyridoxal 5 phosphate synthase | L-Glutamine + Glyceraldehyde3-phosphate + D-Ribulose5-phosphate => H+ + Pyridoxal phosphate + Phosphate + L-Glutamate + 3 H2O | cytosol_0 | - | - | -
O-Phospho-4-hydroxy-L-threonine:2-oxoglutarate aminotransferase | 4-(Phosphonooxy)-threonine + 2-Oxoglutarate <=> 2-Oxo-3-hydroxy-4-phosphobutanoate + L-Glutamate | cytosol_0 | 2.6.1.52 | fig_6666666_883286_peg_3377 | -
NAD-dependent threonine 4-phosphate dehydrogenase | 4-(Phosphonooxy)-threonine + NAD <=> NADH + H+ + 2-Amino-3-oxo-4-phosphonooxybutyrate | cytosol_0 | 1.1.1.262 | fig_6666666_883286_peg_3936 | -
rxn05116 | H+ + 2-Amino-3-oxo-4-phosphonooxybutyrate => 3-Amino-2-oxopropyl phosphate + CO2 | cytosol_0 | - | fig_6666666_883286_peg_3936 | -
pyridoxine 5'-phosphate synthase | 3-Amino-2-oxopropyl phosphate + 1-deoxy-D-xylulose5-phosphate => H+ + Phosphate + 2 H2O + Pyridoxine phosphate | cytosol_0 | 2.6.99.2 | fig_6666666_883286_peg_2404 | -
Pyridoxine 5-phosphate:oxygen oxidoreductase (deaminating) | O2 + Pyridoxine phosphate => H2O2 + Pyridoxal phosphate | cytosol_0 | 1.4.3.5 | fig_6666666_883286_peg_936 | -
ATP pyridoxine 5 phosphotransferase | Pyridoxol + ATP <=> ADP + H+ + Pyridoxine phosphate | cytosol_0 | 2.7.1.-, 2.7.1.35 | fig_6666666_883286_peg_815 or fig_6666666_883286_peg_4169 | -